Cardiolipin Biosynthesis CL(i-13:0/i-12:0/a-13:0/i-15:0) (SMP0056912, PW057833)

Organism: Homo sapiens
Category: Disease

Description
Cardiolipin (CL) is an important component of the inner mitochondrial membrane where it constitutes about 20% of the total lipid composition. It is essential for the optimal function of numerous enzymes that are involved in mitochondrial energy metabolism. (Wikipedia) Cardiolipin biosynthesis occurs mainly in the mitochondria, but there also exists an alternative synthesis route for CDP-diacylglycerol that takes place in the endoplasmic reticulum. This second route may supplement this pathway. All membrane-localized enzymes are coloured dark green in the image. First, dihydroxyacetone phosphate (or glycerone phosphate) from glycolysis is used by the cytosolic enzyme glycerol-3-phosphate dehydrogenase [NAD(+)] to synthesize sn-glycerol 3-phosphate. Second, the mitochondrial outer membrane enzyme glycerol-3-phosphate acyltransferase esterifies an acyl-group to the sn-1 position of sn-glycerol 3-phosphate to form 1-acyl-sn-glycerol 3-phosphate (lysophosphatidic acid or LPA). Third, the enzyme 1-acyl-sn-glycerol-3-phosphate acyltransferase converts LPA into phosphatidic acid (PA or 1,2-diacyl-sn-glycerol 3-phosphate) by esterifying an acyl-group to the sn-2 position of the glycerol backbone. PA is then transferred to the inner mitochondrial membrane to continue cardiolipin synthesis. Fourth, magnesium-dependent phosphatidate cytidylyltransferase catalyzes the conversion of PA into CDP-diacylglycerol. Fifth, CDP-diacylglycerol--glycerol-3-phosphate 3-phosphatidyltransferase synthesizes phosphatidylglycerophosphate (PGP). Sixth, phosphatidylglycerophosphatase and protein-tyrosine phosphatase dephosphorylates PGP to form phosphatidylglycerol (PG). Last, cardiolipin synthase catalyzes the synthesis of cardiolipin by transferring a phosphatidyl group from a second CDP-diacylglycerol to PG. It requires a divalent metal cation cofactor. Newly synthesized cardiolipins undergo remodeling, a process carried out by the enzyme tafazzin. A mutated tafazzin gene disrupts this post-synthetic remodeling and causes Barth syndrome (BTHS), an X-linked human disease (PMID: 16973164). BTHS patients seem to lack acyl specificity and consequently, many potential cardiolipin species can exist (PMID: 16226238).

Reactions
1. NADH + Dihydroxyacetone phosphate + Hydrogen Ion => NAD + Glycerol 3-phosphate; catalyst: Glycerol-3-phosphate dehydrogenase [NAD(+)], cytoplasmic (GPD1)
2. Isotridecanoyl-CoA + Glycerol 3-phosphate => Coenzyme A + LPA(i-13:0/0:0); catalyst: Glycerol-3-phosphate acyltransferase 1, mitochondrial (GPAM)
3. LPA(i-13:0/0:0) + Isododecanoyl-CoA => Coenzyme A + PA(i-13:0/i-12:0); catalyst: 1-acyl-sn-glycerol-3-phosphate acyltransferase epsilon (AGPAT5)
4. Cytidine triphosphate + PA(i-13:0/i-12:0) => CDP-DG(i-13:0/i-12:0) + Pyrophosphate; catalyst: Phosphatidate cytidylyltransferase 2 (CDS2); EC 2.7.7.41
5. CDP-DG(i-13:0/i-12:0) + Glycerol 3-phosphate => Cytidine monophosphate + PGP(i-13:0/i-12:0); catalyst: CDP-diacylglycerol--glycerol-3-phosphate 3-phosphatidyltransferase, mitochondrial (PGS1); EC 2.7.8.5
6. Water + PGP(i-13:0/i-12:0) => PG(i-13:0/i-12:0) + Phosphate; catalyst: Phosphatidylglycerophosphatase and protein-tyrosine phosphatase 1 (PTPMT1)
7. CDP-DG(a-13:0/i-15:0) + PG(i-13:0/i-12:0) => Cytidine monophosphate + CL(i-13:0/i-12:0/a-13:0/i-15:0); catalyst: Cardiolipin synthase (CRLS1)

Linked pathways
Glycolysis via Dihydroxyacetone phosphate

Proteins
Phosphatidate cytidylyltransferase 2 (CDS2, O95674); Cardiolipin synthase (CRLS1, Q9UJA2); CDP-diacylglycerol--glycerol-3-phosphate 3-phosphatidyltransferase, mitochondrial (PGS1, Q32NB8); Glycerol-3-phosphate acyltransferase 1, mitochondrial (GPAM, Q9HCL2); Glycerol-3-phosphate dehydrogenase [NAD(+)], cytoplasmic (GPD1, P21695); Phosphatidylglycerophosphatase and protein-tyrosine phosphatase 1 (PTPMT1, Q8WUK0); 1-acyl-sn-glycerol-3-phosphate acyltransferase epsilon (AGPAT5, Q9NUQ2)

Metabolites
CDP-DG(a-13:0/i-15:0); CDP-DG(i-13:0/i-12:0); CL(i-13:0/i-12:0/a-13:0/i-15:0); Coenzyme A; Cytidine monophosphate; Cytidine triphosphate; Dihydroxyacetone phosphate; Glycerol 3-phosphate; Hydrogen Ion; Isododecanoyl-CoA; Isotridecanoyl-CoA; LPA(i-13:0/0:0); NAD; NADH; PA(i-13:0/i-12:0); PG(i-13:0/i-12:0); PGP(i-13:0/i-12:0); Phosphate; Pyrophosphate; Water

References
PMID 16678169, PMID 21173190, PMID 22409430, PMID 18238778, PMID 16460752, PMID 24549054, PMID 7772607, PMID 14702039, PMID 17974005